One subsystem of SRR22360836_bin.2 (ParkinsonLab/Chicken_microbiome), a genome-scale metabolic model of an organism or community that the file does not name: 5 reactions and 4 genes.

reaction | equation | compartment | EC | gene rule | PMID
Benzaldehyde:NAD+ oxidoreductase | H2O + NAD + Benzaldehyde <-> 2 H+ + NADH + Benzoate | cytosol | 1.2.1.28 | k141_1997_1522_215 | -
Gentisate aldehyde:NAD+ oxidoreductase | H2O + NAD + Gentisate aldehyde <-> 2 H+ + NADH + Gentisate | cytosol | 1.2.1.29 | k141_1997_1522_227 | -
4-Hydroxyphenylacetaldehyde:NAD+ oxidoreductase | H2O + NAD + 4-Hydroxyphenylacetaldehyde <-> 2 H+ + NADH + 4-Hydroxyphenylacetate | cytosol | 1.2.1.53 | k141_1997_1495_209 | -
3,4-Dihydroxyphenylacetaldehyde:NAD+ oxidoreductase | H2O + NAD + Protocatechuatealdehyde <-> 2 H+ + NADH + Homoprotocatechuate | cytosol | 1.2.1.3, 1.1.1.70 | k141_1997_1525_221 | -
p-cumic aldehyde:NAD+ oxidoreductase | H2O + NAD + Cuminaldehyde <-> 2 H+ + NADH + p-Cumate | cytosol | 1.2.1.29 | k141_1997_1522_227 | -

Subsystem: p-cymene degradation to p-cumate